Organism: Homo sapiens
Category: Metabolic

Reactions and transport:
1. NADH + Dihydroxyacetone phosphate + Hydrogen Ion => NAD + Glycerol 3-phosphate; catalysed by Glycerol-3-phosphate dehydrogenase [NAD(+)], cytoplasmic (GPD1)
2. Stearoyl-CoA + Glycerol 3-phosphate => Coenzyme A + LPA(18:0/0:0); catalysed by Glycerol-3-phosphate acyltransferase 1, mitochondrial (GPAM)
3. Clupanodonoyl-CoA + LPA(18:0/0:0) => Coenzyme A + PA(18:0/22:5(7Z,10Z,13Z,16Z,19Z)); catalysed by 1-acyl-sn-glycerol-3-phosphate acyltransferase alpha (AGPAT1)
4. PA(18:0/22:5(7Z,10Z,13Z,16Z,19Z)) + Water => Phosphate + DG(18:0/22:5(7Z,10Z,13Z,16Z,19Z)/0:0); catalysed by Phosphatidate phosphatase LPIN1 (LPIN1)
5. DG(18:0/22:5(7Z,10Z,13Z,16Z,19Z)/0:0) + cis-Vaccenoyl-CoA => Coenzyme A + TG(18:0/22:5(7Z,10Z,13Z,16Z,19Z)/18:1(11Z)); catalysed by Diacylglycerol O-acyltransferase 1 (DGAT1)

Linked pathways:
Glycolysis via Dihydroxyacetone phosphate

Proteins:
Glycerol-3-phosphate acyltransferase 1, mitochondrial (GPAM, Q9HCL2); Glycerol-3-phosphate dehydrogenase [NAD(+)], cytoplasmic (GPD1, P21695); 1-acyl-sn-glycerol-3-phosphate acyltransferase alpha (AGPAT1, Q99943); Diacylglycerol O-acyltransferase 1 (DGAT1, O75907); Phosphatidate phosphatase LPIN1 (LPIN1, Q14693)

Metabolites:
Clupanodonoyl-CoA; Coenzyme A; DG(18:0/22:5(7Z,10Z,13Z,16Z,19Z)/0:0); Dihydroxyacetone phosphate; Glycerol 3-phosphate; Hydrogen Ion; LPA(18:0/0:0); NAD; NADH; PA(18:0/22:5(7Z,10Z,13Z,16Z,19Z)); Phosphate; Stearoyl-CoA; TG(18:0/22:5(7Z,10Z,13Z,16Z,19Z)/18:1(11Z)); Water; cis-Vaccenoyl-CoA

Summary:
A triglyceride (TG, triacylglycerol, TAG, or triacylglyceride) is an ester derived from glycerol and three fatty acids. Triglycerides are the main constituents of body fat in humans and other animals, as well as vegetable fat. They are also present in the blood to enable the bidirectional transference of adipose fat and blood glucose from the liver, and are a major component of human skin oils. (Wikipedia) De novo biosynthesis of triglycerides is also known as the phosphatidic acid pathway, and it is mainly associated with the liver and adipose tissue. All membrane-localized enzymes are coloured dark green in the image. First, dihydroxyacetone phosphate (or glycerone phosphate) from glycolysis is used by the cytosolic enzyme glycerol-3-phosphate dehydrogenase [NAD(+)] to synthesize sn-glycerol 3-phosphate. Second, the mitochondrial outer membrane enzyme glycerol-3-phosphate acyltransferase esterifies an acyl-group to the sn-1 position of sn-glycerol 3-phosphate to form 1-acyl-sn-glycerol 3-phosphate (lysophosphatidic acid or LPA). The next three steps are localized to the endoplasmic reticulum membrane. The enzyme 1-acyl-sn-glycerol-3-phosphate acyltransferase converts LPA into phosphatidic acid (1,2-diacyl-sn-glycerol 3-phosphate) by esterifying an acyl-group to the sn-2 position of the glycerol backbone. Next, magnesium-dependent phosphatidate phosphatase catalyzes the conversion of phosphatidic acid into diacylglycerol. Last, the enzyme diacylglycerol O-acyltransferase synthesizes triacylglycerol from diacylglycerol and a fatty acyl-CoA.

References:
PMID 18238778, PMID 21873652, PMID 16214399, PMID 8944226, PMID 24549054, PMID 7772607, PMID 14702039, PMID 17974005

Pathway: De Novo Triacylglycerol Biosynthesis TG(18:0/22:5(7Z,10Z,13Z,16Z,19Z)/18:1(11Z)) (SMP0018821, PW019696)